AGORA 1.03 Bifidobacterium bifidum BGN4: Ubiquinone and other terpenoid-quinone biosynthesis
Organism: Bifidobacterium bifidum BGN4
15 reactions and 2 genes.

reaction | equation | compartment | EC | gene rule | PMID
Chorismate pyruvate lyase | chorismate -> 4-hydroxybenzoate + pyruvate | cytosol | 4.1.3.40 | - | -
Hydroxybenzoate octaprenyltransferase | 4-hydroxybenzoate + all-trans-Octaprenyl diphosphate -> 3-Octaprenyl-4-hydroxybenzoate + Diphosphate | cytosol | 2.5.1.39 | - | -
Octaprenyl-hydroxybenzoate decarboxylase | 3-Octaprenyl-4-hydroxybenzoate + H+ -> 2-Octaprenylphenol + CO2 | cytosol | 4.1.1.98 | - | -
R04987 | 2-Octaprenylphenol + H+ + NADPH + O2 -> 2-Octaprenyl-6-hydroxyphenol + H2O + NADP+ | cytosol | - | 484020.6.peg.1710 | -
2-octaprenyl-6-hydroxyphenol methylase | 2-Octaprenyl-6-hydroxyphenol + S-Adenosyl-L-methionine -> 2-Octaprenyl-6-methoxyphenol + S-Adenosyl-L-homocysteine + H+ | cytosol | 2.1.1.222 | - | -
2-octaprenyl-6-methoxyphenol hydroxylase (anaerobic) | 2-Octaprenyl-6-methoxyphenol + 2 ATP + 3 H2O + NAD+ -> 2-Octaprenyl-6-methoxy-1,4-benzoquinol + 2 ADP + 3 H+ + NADH + 2 phosphate | cytosol | - | - | -
2-Octaprenyl-6-methoxy-benzoquinol methylase | 2-Octaprenyl-6-methoxy-1,4-benzoquinol + S-Adenosyl-L-methionine -> 2-Octaprenyl-3-methyl-6-methoxy- 1,4-benzoquinol + S-Adenosyl-L-homocysteine + H+ | cytosol | 2.1.1.201 | - | -
2-Octaprenyl-3-methyl-6-methoxy-1,4-benzoquinol hydroxylase (anaerobic) | 2-Octaprenyl-3-methyl-6-methoxy- 1,4-benzoquinol + 2 ATP + 3 H2O + NAD+ -> 2-Octaprenyl-3-methyl-5-hydroxy-6-methoxy-1,4-benzoquinol + 2 ADP + 3 H+ + NADH + 2 phosphate | cytosol | - | - | -
3-Dimethylubiquinonol 3-methyltransferase | 2-Octaprenyl-3-methyl-5-hydroxy-6-methoxy-1,4-benzoquinol + S-Adenosyl-L-methionine -> S-Adenosyl-L-homocysteine + H+ + Ubiquinol-8 | cytosol | 2.1.1.64 | - | -
S-adenosylmethione:2-demthylmenaquinone methyltransferase (menaquinone 7), reversed | S-Adenosyl-L-homocysteine + H+ + Menaquinone 7 -> 2-Demethylmenaquinone 7 + S-Adenosyl-L-methionine | cytosol | - | - | -
1,4-dihydroxy-2-naphthoate polyprenyltransferase | 2-Demethylmenaquinone 7 + CO2 + NADH + Diphosphate -> 1,4-Dihydroxy-2-naphthoate + all-trans-Heptaprenyl diphosphate + NAD+ | cytosol | - | - | -
1,4-dihydroxy-2-naphthoate octaprenyltransferase (EC 2.5.1.74) | 1,4-Dihydroxy-2-naphthoate + Phytyl diphosphate <-> CO2 + Demethylphylloquinone + H+ + Diphosphate | cytosol | - | 484020.6.peg.1490 | -
1,4-dihydroxy-2-naphthoate octaprenyltransferase | 1,4-Dihydroxy-2-naphthoate + H+ + all-trans-Octaprenyl diphosphate -> 2-Demethylmenaquinol 8 + CO2 + Diphosphate | cytosol | 2.5.1.74 | 484020.6.peg.1490 | -
S-adenosylmethione:2-demthylmenaquinone methyltransferase (menaquinone 8) | 2-Demethylmenaquinone 8 + S-Adenosyl-L-methionine <-> S-Adenosyl-L-homocysteine + H+ + Menaquinone 8 | cytosol | - | - | -
2-Octaprenylphenol hydroxylase (anaerobic) | 2-Octaprenylphenol + 2 ATP + 3 H2O + NAD+ -> 2-Octaprenyl-6-hydroxyphenol + 2 ADP + 3 H+ + NADH + 2 phosphate | cytosol | - | - | -